EMBL GEMs Prevotella veroralis DSM 19559 JCM 6290: Transport, Outer Membrane
Organism: Prevotella veroralis DSM 19559 JCM 6290
6 reactions and 1 gene.
The model file names no subsystems; reactions are grouped by the subsystem or pathway that their identifiers have in BiGG, VMH, KEGG or MetaCyc, so a group may be only a fragment of its pathway.

reaction | equation | compartment | EC | gene rule | PMID
3MBtex: 3-methylbutanoic acid transport via diffusion (extracellular to periplasm) | 3-Methylbutanoic acid [extracellular space] <-> 3-Methylbutanoic acid [periplasm] | several | - | WP_024985767.1 | -
FEENTERtonex: Fe-enterobactin transport via ton system (extracellular) | Fe-enterobactin [extracellular space] + H+ [periplasm] -> H+ [cytosol] + Fe-enterobactin [periplasm] | several | - | - | -
GUAtex: Guanine transport via diffusion (extracellular to periplasm) | Guanine [extracellular space] <-> Guanine [periplasm] | several | - | WP_024985767.1 | -
K2L4Atex: KDO(2)-lipid IV A transport via vector (periplasm to extracellular) | KDO(2)-lipid IV(A) [periplasm] -> KDO(2)-lipid IV(A) [extracellular space] | several | - | - | -
SALCHS4FEtonex: Salmochelin S4 Fe III transport via ton system extracellular | H+ [periplasm] + Salmochelin-S4-Fe-III [extracellular space] -> H+ [cytosol] + Salmochelin-S4-Fe-III [periplasm] | several | - | - | -
TOLtex: Toluene  outer membrane porin transport | Toluene [extracellular space] <-> Toluene [periplasm] | several | - | WP_024985767.1 | -